Glutathione metabolism in Streptococcus anginosus ERR2221320
Subsystem of AGORA2 Streptococcus anginosus ERR2221320, a genome-scale metabolic model of Streptococcus anginosus ERR2221320, version 2.01. It holds 4 reactions and 4 genes.

1. Alanyl Aminopeptidase (Cys-Gly) (AMPTASECG), EC 3.4.11.1, 3.4.11.2, 3.4.11.23, 3.4.13.-, 3.4.13.18
   L-cysteinylglycine + H2O => L-cysteine + Glycine  (cytosol)
   Genes: ERR2221320.contigs.RAST.CDS.879 or ERR2221320.contigs.RAST.CDS.1641

2. Gamma-Glutamylcysteine Synthetase (GLUCYS), EC 6.3.2.2
   ATP + L-cysteine + L-glutamate => ADP + gamma-L-Glutamyl-L-cysteine + H+ + phosphate  (cytosol)
   Genes: ERR2221320.contigs.RAST.CDS.1753

3. Glutathione Synthetase (GTHS), EC 6.3.2.3
   ATP + gamma-L-Glutamyl-L-cysteine + Glycine => ADP + Reduced glutathione + H+ + phosphate  (cytosol)
   Genes: ERR2221320.contigs.RAST.CDS.1753

4. glutathione disulfide reductase (GTHRD), EC 1.8.1.7
   2 Reduced glutathione + NADP+ <=> Oxidized glutathione + H+ + NADPH  (cytosol)
   Genes: ERR2221320.contigs.RAST.CDS.1301

Genes: ERR2221320.contigs.RAST.CDS.879, ERR2221320.contigs.RAST.CDS.1641, ERR2221320.contigs.RAST.CDS.1753, ERR2221320.contigs.RAST.CDS.1301